SRR22360838_bin.1 (ParkinsonLab/Chicken_microbiome): aromatic biogenic amine degradation (bacteria)
Organism: an organism or community that the file does not name
43 reactions and 3 genes.

reaction | equation | compartment | EC | gene rule | PMID
2,5-dioxopentanoate:NADP+ 5-oxidoreductase | H2O + NADP + 2,5-Dioxopentanoate <=> 2 H+ + NADPH + 2-Oxoglutarate | cytosol | 1.2.1.3, 1.1.1.70 | k141_2342_6984_8255 | -
Acetaldehyde:NAD+ oxidoreductase | H2O + NAD + Acetaldehyde => 2 H+ + Acetate + NADH | cytosol | 1.2.1.3, 1.1.1.70 | k141_2342_6984_8255 | -
3-aminopropanal:NAD+ oxidoreductase | 2 H+ + NADH + beta-Alanine <=> H2O + NAD + 3-Aminopropanal | cytosol | 1.2.1.3, 1.1.1.70 | k141_2342_6984_8255 | -
D-Glyceraldehyde:NAD+ oxidoreductase | H2O + NAD + D-Glyceraldehyde => 2 H+ + NADH + Glycerate | cytosol | 1.2.1.3, 1.1.1.70 | k141_2342_6984_8255 | -
4-Aminobutyraldehyde:NAD+ oxidoreductase | H2O + NADP + 4-Aminobutanal => 2 H+ + NADPH + GABA | cytosol | 1.2.1.3, 1.1.1.70 | k141_2342_6984_8255 | -
Tryptamine:oxygen oxidoreductase(deaminating)(flavin-containing) | H2O + O2 + Tryptamine => H2O2 + NH3 + Indoleacetaldehyde | cytosol | 1.4.3.21, 1.4.3.4, 1.4.3.9 | k141_2191_937_2 or k141_7388_5809_6891 | -
Indole-3-acetaldehyde:NAD+ oxidoreductase | H2O + NAD + Indoleacetaldehyde <=> 2 H+ + NADH + Indoleacetate | cytosol | 1.2.1.3, 1.1.1.70 | k141_2342_6984_8255 | -
Tyramine:oxygen oxidoreductase(deaminating)(flavin-containing) | H2O + O2 + Tyramine => H2O2 + NH3 + 4-Hydroxyphenylacetaldehyde | cytosol | 1.4.3.21, 1.4.3.4, 1.4.3.9 | k141_2191_937_2 or k141_7388_5809_6891 | -
Aminoacetone:oxygen oxidoreductase(deaminating)(flavin-containing) | H2O + O2 + Aminoacetone => H2O2 + NH3 + 2-Oxopropanal | cytosol | 1.4.3.21, 1.4.3.4, 1.4.3.9 | k141_2191_937_2 or k141_7388_5809_6891 | -
ALDEHYDE DEHYDROGENASE | H2O + NAD + 2-Oxopropanal => 2 H+ + Pyruvate + NADH | cytosol | 1.2.1.3, 1.1.1.70 | k141_2342_6984_8255 | -
4-[(1R)-2-Amino-1-hydroxyethyl]-1,2-benzenediol:oxygen oxidoreductase(deaminating)(flavin-containing) | H2O + O2 + Arterenol => H2O2 + NH3 + 3,4-Dihydroxymandelaldehyde | cytosol | 1.4.3.21, 1.4.3.4, 1.4.3.9 | k141_2191_937_2 or k141_7388_5809_6891 | -
3,4-Dihydroxymandelaldehyde:NAD+ oxidoreductase | H2O + NAD + 3,4-Dihydroxymandelaldehyde <=> 2 H+ + NADH + Dihydroxymandelic acid | cytosol | 1.2.1.3, 1.1.1.70 | k141_2342_6984_8255 | -
4-aminobutanal:NAD+ 1-oxidoreductase | H2O + NAD + 4-Aminobutanal => 2 H+ + NADH + GABA | cytosol | 1.2.1.3, 1.1.1.70 | k141_2342_6984_8255 | -
Phenethylamine:oxygen oxidoreductase (deaminating) | H2O + O2 + Phenethylamine => H2O2 + NH3 + alpha-Tolualdehyde | cytosol | 1.4.3.21, 1.4.3.4, 1.4.3.9 | k141_2191_937_2 or k141_7388_5809_6891 | -
5-Hydroxytryptamine:oxygen oxidoreductase(deaminating)(flavin-containing) | H2O + O2 + Serotonin => H2O2 + NH3 + 5-Hydroxyindoleacetaldehyde | cytosol | 1.4.3.21, 1.4.3.4, 1.4.3.9 | k141_2191_937_2 or k141_7388_5809_6891 | -
5-Hydroxyindoleacetaldehyde:NAD+ oxidoreductase | H2O + NAD + 5-Hydroxyindoleacetaldehyde <=> 2 H+ + NADH + 5-Hydroxyindoleacetate | cytosol | 1.2.1.3, 1.1.1.70 | k141_2342_6984_8255 | -
4-[(1R)-1-Hydroxy-2-(methylamino)ethyl]-1,2-benzenediol:oxygen oxidoreductase(deaminating)(flavin-containing) | H2O + O2 + L-Adrenaline => H2O2 + 3,4-Dihydroxymandelaldehyde + Methanamine | cytosol | 1.4.3.21, 1.4.3.4, 1.4.3.9 | k141_2191_937_2 or k141_7388_5809_6891 | -
2-Propyn-1-al:NAD+ oxidoreductase | H2O + NAD + 2-Propyn-1-al <=> 2 H+ + NADH + Propynoate | cytosol | 1.2.1.3, 1.1.1.70 | k141_2342_6984_8255 | -
D-Glucuronolactone:NAD+ oxidoreductase | 2 H2O + NAD + Glucurone => 3 H+ + NADH + D-Glucarate | cytosol | 1.2.1.3, 1.1.1.70 | k141_2342_6984_8255 | -
4-Trimethylammoniobutanal:NAD+ 1-oxidoreductase | H2O + NAD + 4-Trimethylammoniobutanal <=> 2 H+ + NADH + gamma-butyrobetaine | cytosol | 1.2.1.3, 1.1.1.70 | k141_2342_6984_8255 | -
(S)-Methylmalonate semialdehyde:NAD+ oxidoreductase | H2O + NAD + 3-Oxo-2-methylpropanoate <=> 2 H+ + NADH + Methylmalonate | cytosol | 1.2.1.3, 1.1.1.70 | k141_2342_6984_8255 | -
N-Acetylputrescine:oxygen oxidoreductase(deaminating)(flavin-containing) | H2O + O2 + N-Acetylputrescine => H2O2 + NH3 + N4-Acetylaminobutanal | cytosol | 1.4.3.21, 1.4.3.4, 1.4.3.9 | k141_2191_937_2 or k141_7388_5809_6891 | -
N4-Acetylaminobutanal:NAD+ oxidoreductase | H2O + NAD + N4-Acetylaminobutanal <=> 2 H+ + NADH + 4-Acetamidobutanoate | cytosol | 1.2.1.3, 1.1.1.70 | k141_2342_6984_8255 | -
Imidazole acetaldehyde:NAD+ oxidoreductase | H2O + NAD + Imidazole acetaldehyde <=> 2 H+ + NADH + 4-Imidazoleacetate | cytosol | 1.2.1.3, 1.1.1.70 | k141_2342_6984_8255 | -
4-(2-Aminoethyl)-1,2-benzenediol:oxygen oxidoreductase(deaminating)(flavin-containing) | H2O + O2 + Dopamine => H2O2 + NH3 + Protocatechuatealdehyde | cytosol | 1.4.3.21, 1.4.3.4, 1.4.3.9 | k141_2191_937_2 or k141_7388_5809_6891 | -
3,4-Dihydroxyphenylacetaldehyde:NAD+ oxidoreductase | H2O + NAD + Protocatechuatealdehyde <=> 2 H+ + NADH + Homoprotocatechuate | cytosol | 1.2.1.3, 1.1.1.70 | k141_2342_6984_8255 | -
3alpha,7alpha-Dihydroxy-5beta-cholestan-26-al:NAD+ oxidoreductase | H2O + NAD + 3alpha,7alpha-Dihydroxy-5beta-cholestan-26-al <=> 2 H+ + NADH + 3alpha,7alpha-Dihydroxy-5beta-cholestanate | cytosol | 1.2.1.3, 1.1.1.70 | k141_2342_6984_8255 | -
N-Methylhistamine:oxygen oxidoreductase (deaminating) (copper-containing) | H2O + O2 + 3-Methylhistamine => H2O2 + NH3 + Methylimidazoleacetaldehyde | cytosol | 1.4.3.21, 1.4.3.4, 1.4.3.9 | k141_2191_937_2 or k141_7388_5809_6891 | -
3-Methoxytyramine:oxygen oxidoreductase (deaminating) (copper-containing) | H2O + O2 + 3-Methoxytyramine => H2O2 + NH3 + 3-Methoxy-4-hydroxyphenylacetaldehyde | cytosol | 1.4.3.21, 1.4.3.4, 1.4.3.9 | k141_2191_937_2 or k141_7388_5809_6891 | -
L-Normetanephrine:oxygen oxidoreductase (deaminating) (copper-containing) | H2O + O2 + L-Normetanephrine => H2O2 + NH3 + 3-Methoxy-4-hydroxyphenylglycolaldehyde | cytosol | 1.4.3.21, 1.4.3.4, 1.4.3.9 | k141_2191_937_2 or k141_7388_5809_6891 | -
3-Methoxy-4-hydroxyphenylglycolaldehyde:NAD+ oxidoreductase | H2O + NAD + 3-Methoxy-4-hydroxyphenylglycolaldehyde <=> 2 H+ + NADH + Vanillylmandelic acid | cytosol | 1.2.1.3, 1.1.1.70 | k141_2342_6984_8255 | -
L-Metanephrine:oxygen oxidoreductase (deaminating) (flavin-containing) | H2O + O2 + L-Metanephrine => H2O2 + Methanamine + 3-Methoxy-4-hydroxyphenylglycolaldehyde | cytosol | 1.4.3.21, 1.4.3.4, 1.4.3.9 | k141_2191_937_2 or k141_7388_5809_6891 | -
3-Hydroxykynurenamine:oxygen oxidoreductase(deaminating)(flavin-containing) | O2 + 3-Hydroxykynurenamine => H2O2 + NH3 + Quinoline-4,8-diol | cytosol | 1.4.3.21, 1.4.3.4, 1.4.3.9 | k141_2191_937_2 or k141_7388_5809_6891 | -
5-Hydroxykynurenamine:oxygen oxidoreductase(deaminating)(flavin-containing) | O2 + 5-Hydroxykynurenamine => H2O2 + NH3 + Quinoline-4,6-diol | cytosol | 1.4.3.21, 1.4.3.4, 1.4.3.9 | k141_2191_937_2 or k141_7388_5809_6891 | -
Chloroacetaldehyde:NAD+ oxidoreductase | H2O + NAD + 2-Chloroethanal <=> 2 H+ + NADH + Chloroacetic acid | cytosol | 1.2.1.3, 1.1.1.70 | k141_2342_6984_8255 | -
Aldehyde:NAD+ oxidoreductase | H2O + NAD + Perillaldehyde <=> 2 H+ + NADH + Perillic acid | cytosol | 1.2.1.3, 1.1.1.70 | k141_2342_6984_8255 | -
1-octanal dehydrogenase (NAD+) | H2O + NAD + octanal <=> 2 H+ + NADH + octanoate | cytosol | 1.2.1.3, 1.1.1.70 | k141_2342_6984_8255 | -
fatty aldehyde dehydrogenase | H2O + NAD + 1-Octanal <=> 2 H+ + NADH + octanoate | cytosol | 1.2.1.3, 1.1.1.70 | k141_2342_6984_8255 | -
didemethylcitalopram:oxygen oxidoreductase(deaminating)(flavin-containing) | H2O + O2 + Didemethylcitalopram => H2O2 + NH3 + Citalopram aldehyde | cytosol | 1.4.3.21, 1.4.3.4, 1.4.3.9 | k141_2191_937_2 or k141_7388_5809_6891 | -
Citalopram:oxygen oxidoreductase(deaminating)(flavin-containing) | H2O + O2 + Citalopram => H2O2 + Citalopram aldehyde + (CH3)2NH | cytosol | 1.4.3.21, 1.4.3.4, 1.4.3.9 | k141_2191_937_2 or k141_7388_5809_6891 | -
Demethylcitalopram:oxygen oxidoreductase(deaminating)(flavin-containing) | H2O + O2 + Demethylcitalopram => H2O2 + Methanamine + Citalopram aldehyde | cytosol | 1.4.3.21, 1.4.3.4, 1.4.3.9 | k141_2191_937_2 or k141_7388_5809_6891 | -
aldehyde dehydrogenase, putative / antiquitin, putative | H2O + NADP + Acetaldehyde => 2 H+ + NADPH + Acetate | cytosol | 1.2.1.3, 1.1.1.70 | k141_2342_6984_8255 | -
3-Butyn-1-al:NAD+ oxidoreductase | H2O + NAD + 3-Butyn-1-al <=> 2 H+ + NADH + 3-Butynoate | cytosol | 1.2.1.3, 1.1.1.70 | k141_2342_6984_8255 | -